Lactobacillus gasseri strain 497_LGAS (Tjmoutinho/Lactobacillus): Thiamine metabolism
Organism: Lactobacillus gasseri
6 reactions and 5 genes.
The model file names no subsystems; reactions are grouped by the subsystem or pathway that their identifiers have in BiGG, VMH, KEGG or MetaCyc, so a group may be only a fragment of its pathway.

1. ATP:thiamine diphosphotransferase (rxn00440_c), EC 2.7.6.2
   ATP + Thiamin <-> AMP + TPP + H+  (cytosol)
   Genes: 1596__SBML_DOTSBML_DOT__peg.30

2. ATP:thiamin-phosphate phosphotransferase (rxn00438_c), EC 2.7.4.16
   ATP + H+ + Thiamine phosphate <-> ADP + TPP  (cytosol)
   Genes: 1596__SBML_DOTSBML_DOT__peg.554

3. Thiamin hydrolase (rxn01537_c), EC 3.5.99.2
   H2O + Thiamin -> H+ + Toxopyrimidine + 4-Methyl-5--2-hydroxyethyl-thiazole  (cytosol)
   Genes: 1596__SBML_DOTSBML_DOT__peg.1044

4. ATP:4-amino-5-hydroxymethyl-2-methylpyrimidine 5-phosphotransferase (rxn02484_c), EC 2.7.1.49
   ATP + Toxopyrimidine <-> ADP + H+ + 4-Amino-5-phosphomethyl-2-methylpyrimidine  (cytosol)
   Genes: 1596__SBML_DOTSBML_DOT__peg.1004

5. ATP:4-amino-2-methyl-5-phosphomethylpyrimidine phosphotransferase (rxn03108_c), EC 2.7.4.7
   ATP + H+ + 4-Amino-5-phosphomethyl-2-methylpyrimidine <-> ADP + 4-Amino-2-methyl-5-diphosphomethylpyrimidine  (cytosol)
   Genes: 1596__SBML_DOTSBML_DOT__peg.1004

6. 1-Deoxy-D-xylulose-5-phosphate pyruvate-lyase (carboxylating) (rxn03909_c), EC 2.2.1.7
   Pyruvate + H+ + Glyceraldehyde3-phosphate -> CO2 + 1-deoxy-D-xylulose5-phosphate  (cytosol)
   Genes: 1596__SBML_DOTSBML_DOT__peg.1294

Genes: 1596__SBML_DOTSBML_DOT__peg.1004, 1596__SBML_DOTSBML_DOT__peg.30, 1596__SBML_DOTSBML_DOT__peg.1044, 1596__SBML_DOTSBML_DOT__peg.1294, 1596__SBML_DOTSBML_DOT__peg.554